Metabolic pathways - Pseudomonas kribbensis (part 9 of 10)
KEGG pathway pke01100
Organism: Pseudomonas kribbensis (Prokaryotes > Bacteria > other Gammaproteobacteria > Pseudomonas)
Derived from the reference map by orthology, which does not show that the pathway is active here.
Only part of this genome's gene assignments is listed here.

Further reactions
GDP-mannose <=> GDP-D-mannuronate. GDP-mannose + H2O + 2 NAD+ <=> GDP-D-mannuronate + 2 NADH + 2 H+ (R00880, EC 1.1.1.132). Catalysed by GDP-mannose 6-dehydrogenase: DLD99_05160.
GDP-D-mannuronate <=> (beta-D-Mannuronate)n. GDP-D-mannuronate + (beta-D-Mannuronate)n <=> (beta-D-Mannuronate)n + GDP (R08692, EC 2.4.1.33). Catalysed by mannuronan synthase: DLD99_05155; mannuronan synthase: DLD99_05150.
(beta-D-Mannuronate)n <=> (Alginate)n (R08693, EC 5.1.3.37). Catalysed by mannuronan 5-epimerase: DLD99_05135.
(Alginate)n <=> Oligouronide with 4-deoxy-alpha-L-erythro-hex-4-enopyranuronosyl group (R03706, EC 4.2.2.3). Catalysed by poly(beta-D-mannuronate) lyase: DLD99_05125.
L-Alanine <=> D-Alanine (R00401, EC 5.1.1.1). Catalysed by alanine racemase: alr (DLD99_28045).
Formate <=> CO2. Formate + NAD+ <=> H+ + CO2 + NADH (R00519, EC 1.17.1.9). Catalysed by formate dehydrogenase major subunit: DLD99_14115, fdnG (DLD99_14120); formate dehydrogenase iron-sulfur subunit: fdxH (DLD99_14125).
L-Citrulline <=> L-Arginine. L-Arginine + H2O <=> L-Citrulline + Ammonia (R00552, EC 3.5.3.6). Catalysed by arginine deiminase: arcA (DLD99_22150).
4-Guanidinobutanamide <=> 4-Guanidinobutanoate. 4-Guanidinobutanamide + H2O <=> 4-Guanidinobutanoate + Ammonia (R03180, EC 3.5.1.4). Catalysed by amidase: DLD99_16465, DLD99_17680, DLD99_21720, DLD99_24190.
4-Guanidinobutanoate <=> 4-Aminobutanoate. 4-Guanidinobutanoate + H2O <=> 4-Aminobutanoate + Urea (R01990, EC 3.5.3.7). Catalysed by guanidinobutyrase: speB (DLD99_08040).
4-Guanidinobutanal <=> 4-Guanidinobutanoate. 4-Guanidinobutanal + NAD+ + H2O <=> 4-Guanidinobutanoate + NADH + H+ (R03177, EC 1.2.1.54). Catalysed by 4-guanidinobutyraldehyde dehydrogenase / NAD-dependent aldehyde dehydrogenase: DLD99_11280, DLD99_28095.
L-Arginine <=> 5-Guanidino-2-oxopentanoate. L-Arginine + Pyruvate <=> 5-Guanidino-2-oxopentanoate + L-Alanine (R08197, EC 2.6.1.84). Catalysed by arginine:pyruvate transaminase: DLD99_15205.
Indole <=> L-Tryptophan. L-Serine + Indole <=> L-Tryptophan + H2O (R00674, EC 4.2.1.20). Catalysed by tryptophan synthase alpha chain: DLD99_00540; tryptophan synthase beta chain: trpB.
3-Dehydroshikimate <=> Shikimate. Shikimate + PQQ <=> 3-Dehydroshikimate + PQQH2 (R02415, EC 1.1.5.8). Catalysed by quinate dehydrogenase (quinone): DLD99_14185.
3-Dehydroshikimate <=> Shikimate. Shikimate + NAD+ <=> 3-Dehydroshikimate + NADH + H+ (R06847, EC 1.1.1.24). Catalysed by quinate/shikimate dehydrogenase (NAD+): DLD99_24960.
Pyridoxal phosphate <=> Pyridoxamine phosphate. Pyridoxamine phosphate + H2O + Oxygen <=> Pyridoxal phosphate + Ammonia + Hydrogen peroxide (R00277, EC 1.4.3.5). Catalysed by pyridoxamine 5'-phosphate oxidase: pdxH.
Pyridoxamine phosphate <=> Pyridoxamine. ATP + Pyridoxamine <=> ADP + Pyridoxamine phosphate (R02493, EC 2.7.1.35). Catalysed by pyridoxine kinase: DLD99_28690.
D-Glucono-1,5-lactone <=> beta-D-Glucose. beta-D-Glucose + NAD+ <=> D-Glucono-1,5-lactone + NADH + H+ (R01520, EC 1.1.1.47). Catalysed by glucose 1-dehydrogenase: DLD99_10040.
D-Glucono-1,5-lactone <=> beta-D-Glucose. beta-D-Glucose + NADP+ <=> D-Glucono-1,5-lactone + NADPH + H+ (R01521, EC 1.1.1.47). Catalysed by glucose 1-dehydrogenase: DLD99_10040.
D-Glucono-1,5-lactone <=> D-Glucose. D-Glucose + Ubiquinone <=> D-Glucono-1,5-lactone + Ubiquinol (R06620, EC 1.1.5.2). Catalysed by quinoprotein glucose dehydrogenase: DLD99_23225.
D-Gluconic acid <=> 6-Phospho-D-gluconate. ATP + D-Gluconic acid <=> ADP + 6-Phospho-D-gluconate (R01737, EC 2.7.1.12). Catalysed by gluconokinase: DLD99_21890.
O-Phospho-L-serine <=> L-Cysteine. O-Phospho-L-serine + Hydrogen sulfide <=> L-Cysteine + Orthophosphate (R07274, EC 2.5.1.47). Catalysed by cysteine synthase: cysK.
Tryptamine <=> Indole-3-acetaldehyde. Tryptamine + H2O + Oxygen <=> Indole-3-acetaldehyde + Ammonia + Hydrogen peroxide (R02173, EC 1.4.3.4). Catalysed by monoamine oxidase: DLD99_26925.
Androstenedione <=> Androsta-1,4-diene-3,17-dione. Androstenedione + Acceptor <=> Androsta-1,4-diene-3,17-dione + Reduced acceptor (R09884, EC 1.3.99.4). Catalysed by 3-oxosteroid 1-dehydrogenase: DLD99_14695.
Androsta-1,4-diene-3,17-dione <=> 9alpha-Hydroxyandrosta-1,4-diene-3,17-dione. Androsta-1,4-diene-3,17-dione + 2 Reduced ferredoxin + 2 H+ + Oxygen <=> 9alpha-Hydroxyandrosta-1,4-diene-3,17-dione + 2 Oxidized ferredoxin + H2O (R09860, EC 1.14.15.30). Catalysed by 3-ketosteroid 9alpha-monooxygenase subunit A: DLD99_14730; 3-ketosteroid 9alpha-monooxygenase subunit B: DLD99_14675.
3-Hydroxy-9,10-secoandrosta-1,3,5(10)-triene-9,17-dione <=> 3,4-Dihydroxy-9,10-secoandrosta-1,3,5(10)-triene-9,17-dione. 3-Hydroxy-9,10-secoandrosta-1,3,5(10)-triene-9,17-dione + Reduced FMN + Oxygen <=> 3,4-Dihydroxy-9,10-secoandrosta-1,3,5(10)-triene-9,17-dione + FMN + H2O (R09819, EC 1.14.14.12). Catalysed by 3-hydroxy-9,10-secoandrosta-1,3,5(10)-triene-9,17-dione monooxygenase: DLD99_14655.
3,4-Dihydroxy-9,10-secoandrosta-1,3,5(10)-triene-9,17-dione <=> 3-Hydroxy-5,9,17-trioxo-4,5:9,10-disecoandrosta-1(10),2-dien-4-oate. 3,4-Dihydroxy-9,10-secoandrosta-1,3,5(10)-triene-9,17-dione + Oxygen <=> 3-Hydroxy-5,9,17-trioxo-4,5:9,10-disecoandrosta-1(10),2-dien-4-oate (R04597, EC 1.13.11.25). Catalysed by 3,4-dihydroxy-9,10-secoandrosta-1,3,5(10)-triene-9,17-dione 4,5-dioxygenase: DLD99_14645.
3-Hydroxy-5,9,17-trioxo-4,5:9,10-disecoandrosta-1(10),2-dien-4-oate <=> 3-[(3aS,4S,7aS)-7a-Methyl-1,5-dioxo-octahydro-1H-inden-4-yl]propanoate. 3-Hydroxy-5,9,17-trioxo-4,5:9,10-disecoandrosta-1(10),2-dien-4-oate + H2O <=> 3-[(3aS,4S,7aS)-7a-Methyl-1,5-dioxo-octahydro-1H-inden-4-yl]propanoate + (2Z,4Z)-2-Hydroxyhexa-2,4-dienoate (R09883, EC 3.7.1.17). Catalysed by 4,5:9,10-diseco-3-hydroxy-5,9,17-trioxoandrosta-1(10),2-diene-4-oate hydrolase: DLD99_14450, DLD99_14755.
3-[(3aS,4S,7aS)-7a-Methyl-1,5-dioxo-octahydro-1H-inden-4-yl]propanoate <=> 3-[(3aS,4S,7aS)-7a-Methyl-1,5-dioxo-octahydro-1H-inden-4-yl]propanoyl-CoA. ATP + 3-[(3aS,4S,7aS)-7a-Methyl-1,5-dioxo-octahydro-1H-inden-4-yl]propanoate + CoA <=> AMP + Diphosphate + 3-[(3aS,4S,7aS)-7a-Methyl-1,5-dioxo-octahydro-1H-inden-4-yl]propanoyl-CoA (R10769, EC 6.2.1.41). Catalysed by HIP---CoA ligase: DLD99_14685.
Thymine <=> Thymidine. Thymidine + Orthophosphate <=> Thymine + 2-Deoxy-D-ribose 1-phosphate (R01570, EC 2.4.2.2). Catalysed by purine/pyrimidine-nucleoside phosphorylase: DLD99_19855.
dTTP <=> dTMP. dTTP + H2O <=> dTMP + Diphosphate (R11323, EC 3.6.1.9). Catalysed by nucleoside triphosphate diphosphatase: DLD99_21140.
dTMP <=> Thymine. dTMP + H2O <=> Thymine + 2-Deoxy-D-ribose 1-phosphate (R12956, EC 3.2.2.10). Catalysed by pyrimidine/purine-5'-nucleotide nucleosidase: DLD99_16745.
Thymidine <=> dTMP. dTMP + H2O <=> Thymidine + Orthophosphate (R01569, EC 3.1.3.5). Catalysed by 5'-nucleotidase: DLD99_20120; 5'/3'-nucleotidase: DLD99_06405, DLD99_14710.
7,8-Diaminononanoate <=> 8-Amino-7-(carboxyamino)nonanoate. 7,8-Diaminononanoate + CO2 <=> 8-Amino-7-(carboxyamino)nonanoate (R12933, EC 6.3.3.3). Catalysed by dethiobiotin synthetase: bioD.
3-Hydroxypimeloyl-CoA <=> 3-Oxopimeloyl-CoA. 3-Hydroxypimeloyl-CoA + NAD+ <=> 3-Oxopimeloyl-CoA + NADH + H+ (R05305, EC 1.1.1.35). Catalysed by 3-hydroxyacyl-CoA dehydrogenase / enoyl-CoA hydratase / 3-hydroxybutyryl-CoA epimerase: DLD99_09535; 3-hydroxyacyl-CoA dehydrogenase / enoyl-CoA hydratase / 3-hydroxybutyryl-CoA epimerase / enoyl-CoA isomerase: fadB.
3-Oxopimeloyl-CoA <=> Glutaryl-CoA. 3-Oxopimeloyl-CoA + CoA <=> Glutaryl-CoA + Acetyl-CoA (R05586, EC 2.3.1.16). Catalysed by acetyl-CoA acyltransferase: DLD99_14605, DLD99_14775, fadA, DLD99_20530.
Biotin <=> Biotinyl-5'-AMP. ATP + Biotin <=> Diphosphate + Biotinyl-5'-AMP (R01074, EC 6.3.4.15). Catalysed by BirA family transcriptional regulator, biotin operon repressor / biotin---[acetyl-CoA-carboxylase] ligase: DLD99_25990.
Biotinyl-5'-AMP <=> Holo-[carboxylase]. Biotinyl-5'-AMP + Apo-[carboxylase] <=> AMP + Holo-[carboxylase] (R05145, EC 6.3.4.15). Catalysed by BirA family transcriptional regulator, biotin operon repressor / biotin---[acetyl-CoA-carboxylase] ligase: DLD99_25990.
(S)-Allantoin <=> (R)(-)-Allantoin (R03925, EC 5.1.99.3). Catalysed by allantoin racemase: DLD99_09615.
(S)-Ureidoglycolate <=> Urea. (S)-Ureidoglycolate <=> Glyoxylate + Urea (R00776, EC 4.3.2.3). Catalysed by ureidoglycolate lyase: DLD99_09350.
Urea <=> Urea-1-carboxylate. ATP + Urea + HCO3- <=> ADP + Orthophosphate + Urea-1-carboxylate (R00774, EC 6.3.4.6). Catalysed by urea/guanidine carboxylase: DLD99_12080.
Urea <=> HCO3-. Urea + 2 H2O <=> HCO3- + 2 Ammonia (R13420, EC 3.5.1.5). Catalysed by urease subunit alpha: ureC (DLD99_03245); urease subunit beta: DLD99_03250; urease subunit gamma: ureA (DLD99_03265).
HCO3- <=> CO2. HCO3- + H+ <=> CO2 + H2O (R10092, EC 4.2.1.1). Catalysed by carbonic anhydrase: DLD99_00425, DLD99_14225, DLD99_17000, DLD99_24255.
alpha-Maltose 1-phosphate <=> Amylose. alpha-Maltose 1-phosphate + Amylose(n) <=> Orthophosphate + Amylose(n+2) (R09994, EC 2.4.99.16). Catalysed by starch synthase (maltosyl-transferring): DLD99_13295.
Starch <=> Dextrin. Starch <=> Dextrin + Maltose (R02112, EC 3.2.1.1). Catalysed by maltose alpha-D-glucosyltransferase / alpha-amylase: treS (DLD99_13300).
Maltodextrin <=> Maltose. Maltodextrin + H2O <=> Maltose (R11262, EC 3.2.1.1). Catalysed by maltose alpha-D-glucosyltransferase / alpha-amylase: treS.
Maltose <=> alpha,alpha-Trehalose (R01557, EC 5.4.99.16). Catalysed by maltose alpha-D-glucosyltransferase / alpha-amylase: treS.
Maltose <=> D-Glucose. Amylose + n D-Glucose <=> n Maltose (R05196, EC 2.4.1.25). Catalysed by 4-alpha-glucanotransferase: malQ.
S-Adenosyl-L-homocysteine <=> S-Inosyl-L-homocysteine. S-Adenosyl-L-homocysteine + H2O <=> S-Inosyl-L-homocysteine + Ammonia (R00193, EC 3.5.4.28). Catalysed by 5-methylthioadenosine/S-adenosylhomocysteine deaminase: DLD99_20450.
Tetrahydrobiopterin <=> 4a-Hydroxytetrahydrobiopterin. L-Phenylalanine + Tetrahydrobiopterin + Oxygen <=> L-Tyrosine + 4a-Hydroxytetrahydrobiopterin (R07211, EC 1.14.16.1). Catalysed by phenylalanine-4-hydroxylase: DLD99_08245.
4a-Hydroxytetrahydrobiopterin <=> Dihydrobiopterin. 4a-Hydroxytetrahydrobiopterin <=> Dihydrobiopterin + H2O (R04734, EC 4.2.1.96). Catalysed by 4a-hydroxytetrahydrobiopterin dehydratase: DLD99_08240.
Tetrahydrobiopterin <=> 7,8-Dihydrobiopterin. Tetrahydrobiopterin + NADP+ <=> 7,8-Dihydrobiopterin + NADPH + H+ (R11765, EC 1.5.1.3). Catalysed by dihydrofolate reductase: DLD99_27295.
O-Acetyl-L-serine <=> S-Sulfo-L-cysteine. O-Acetyl-L-serine + Thiosulfate <=> S-Sulfo-L-cysteine + Acetate (R03132, EC 2.5.1.144). Catalysed by S-sulfo-L-cysteine synthase (O-acetyl-L-serine-dependent): DLD99_21155.
Naringenin <=> Naringenin 7-O-beta-D-glucoside. Naringenin 7-O-beta-D-glucoside + H2O <=> Naringenin + beta-D-Glucose (R13081, EC 3.2.1.21). Catalysed by beta-glucosidase: DLD99_07210.
Tyramine <=> 4-Hydroxyphenylacetaldehyde. Tyramine + H2O + Oxygen <=> 4-Hydroxyphenylacetaldehyde + Ammonia + Hydrogen peroxide (R02382, EC 1.4.3.4). Catalysed by monoamine oxidase: DLD99_26925.
(S)-4-Hydroxymandelonitrile <=> Dhurrin. Dhurrin + H2O <=> (S)-4-Hydroxymandelonitrile + beta-D-Glucose (R10035, EC 3.2.1.21). Catalysed by beta-glucosidase: DLD99_07210.
Galactosylceramide <=> Sulfatide. Sulfatide + H2O <=> Galactosylceramide + Sulfate (R04856, EC 3.1.6.1). Catalysed by arylsulfatase: DLD99_01055.
Reduced FMN <=> FMN. Reduced FMN + NADP+ <=> FMN + NADPH + H+ (R05706, EC 1.5.1.38). Catalysed by FMN reductase: msuE, DLD99_27550.
Reduced FMN <=> Dimethylbenzimidazole. Reduced FMN + Oxygen <=> Dimethylbenzimidazole + D-Erythrose 4-phosphate + H2O (R09083, EC 1.13.11.79). Catalysed by 5,6-dimethylbenzimidazole synthase: bluB (DLD99_09015).
Reduced FMN <=> Prenylated FMNH2. Dimethylallyl phosphate + Reduced FMN <=> Prenylated FMNH2 + Orthophosphate (R11225, EC 2.5.1.129). Catalysed by flavin prenyltransferase: DLD99_17310, DLD99_25395.
Methylamine <=> Formaldehyde. Methylamine + H2O + 2 Amicyanin <=> Formaldehyde + Ammonia + 2 Reduced amicyanin + 2 H+ (R00606, EC 1.4.9.1). Catalysed by quinohemoprotein amine dehydrogenase: peaA (DLD99_19475).
Formaldehyde <=> Formate. Formaldehyde + NAD+ + H2O <=> Formate + NADH + H+ (R00604, EC 1.2.1.46). Catalysed by glutathione-independent formaldehyde dehydrogenase: fdhA (DLD99_26540).
S-(Hydroxymethyl)glutathione <=> S-Formylglutathione. S-(Hydroxymethyl)glutathione + NAD+ <=> S-Formylglutathione + NADH + H+ (R06983, EC 1.1.1.284). Catalysed by S-(hydroxymethyl)glutathione dehydrogenase / alcohol dehydrogenase: DLD99_06385.
S-Formylglutathione <=> Formate. S-Formylglutathione + H2O <=> Formate + Glutathione (R00527, EC 3.1.2.12). Catalysed by S-formylglutathione hydrolase: fghA (DLD99_06390).
5,6,7,8-Tetrahydromethanopterin + Formaldehyde <=> 5,10-Methylenetetrahydromethanopterin. 5,6,7,8-Tetrahydromethanopterin + Formaldehyde <=> 5,10-Methylenetetrahydromethanopterin + H2O (R08058, EC 4.2.1.147). Catalysed by 5,6,7,8-tetrahydromethanopterin hydro-lyase: fae (DLD99_16655).
D-Galacturonate <=> D-Galactaro-1,5-lactone. D-Galacturonate + NAD+ <=> D-Galactaro-1,5-lactone + NADH + H+ (R10841, EC 1.1.1.203). Catalysed by uronate dehydrogenase: DLD99_06165.
Molybdoenzyme molybdenum cofactor <=> Guanylyl molybdenum cofactor. Molybdoenzyme molybdenum cofactor + GTP <=> Guanylyl molybdenum cofactor + Diphosphate (R11581, EC 2.7.7.77). Catalysed by molybdenum cofactor guanylyltransferase: DLD99_19905.
Molybdoenzyme molybdenum cofactor <=> Cytidylyl molybdenum cofactor. Molybdoenzyme molybdenum cofactor + CTP <=> Cytidylyl molybdenum cofactor + Diphosphate (R11582, EC 2.7.7.76). Catalysed by molybdenum cofactor cytidylyltransferase: DLD99_20860.
Dopamine <=> 3,4-Dihydroxyphenylacetaldehyde. Dopamine + H2O + Oxygen <=> 3,4-Dihydroxyphenylacetaldehyde + Ammonia + Hydrogen peroxide (R04300, EC 1.4.3.4). Catalysed by monoamine oxidase: DLD99_26925.
3-Methoxytyramine <=> 3-Methoxy-4-hydroxyphenylacetaldehyde. 3-Methoxytyramine + H2O + Oxygen <=> 3-Methoxy-4-hydroxyphenylacetaldehyde + Hydrogen peroxide + Ammonia (R04890, EC 1.4.3.4). Catalysed by monoamine oxidase: DLD99_26925.
5-Oxoproline <=> L-Glutamate. ATP + 5-Oxoproline + 2 H2O <=> ADP + Orthophosphate + L-Glutamate (R00251, EC 3.5.2.9). Catalysed by 5-oxoprolinase (ATP-hydrolysing) subunit A: DLD99_07775, DLD99_12065; 5-oxoprolinase (ATP-hydrolysing) subunit B: DLD99_07780; 5-oxoprolinase (ATP-hydrolysing) subunit C: DLD99_07785.
Propanoate <=> Propanoyl-CoA. ATP + Propanoate + CoA <=> AMP + Diphosphate + Propanoyl-CoA (R00925, EC 6.2.1.1). Catalysed by acetyl-CoA synthetase: DLD99_15045, acs.
myo-Inositol 4-phosphate <=> myo-Inositol. myo-Inositol 4-phosphate + H2O <=> myo-Inositol + Orthophosphate (R01186, EC 3.1.3.25). Catalysed by myo-inositol-1(or 4)-monophosphatase: DLD99_23435.
Agmatine <=> N-Carbamoylputrescine. Agmatine + H2O <=> N-Carbamoylputrescine + Ammonia (R01416, EC 3.5.3.12). Catalysed by agmatine deiminase: aguA (DLD99_01485), aguA (DLD99_11415), DLD99_12600, DLD99_12615.
N-Carbamoylputrescine <=> Putrescine. N-Carbamoylputrescine + H2O <=> Putrescine + CO2 + Ammonia (R01152, EC 3.5.1.53). Catalysed by N-carbamoylputrescine amidase: aguB (DLD99_12605).
4-Aminobutyraldehyde <=> 4-Aminobutanoate. 4-Aminobutyraldehyde + NADP+ + H2O <=> 4-Aminobutanoate + NADPH + H+ (R01986, EC 1.2.1.3). Catalysed by aldehyde dehydrogenase (NAD+): DLD99_12235.
4-Aminobutyraldehyde <=> 4-Aminobutanoate. 4-Aminobutyraldehyde + NAD+ + H2O <=> 4-Aminobutanoate + NADH + H+ (R02549, EC 1.2.1.19, 1.2.1.3, 1.2.1.-). Catalysed by aldehyde dehydrogenase (NAD+): DLD99_12235; aminobutyraldehyde dehydrogenase: DLD99_05580, DLD99_05605; 4-guanidinobutyraldehyde dehydrogenase / NAD-dependent aldehyde dehydrogenase: DLD99_11280, DLD99_28095.
Putrescine <=> 4-Aminobutyraldehyde. Putrescine + Pyruvate <=> 4-Aminobutyraldehyde + L-Alanine (R08714, EC 2.6.1.113). Catalysed by putrescine---pyruvate transaminase: DLD99_25090, DLD99_27500.
L-Noradrenaline <=> 3,4-Dihydroxymandelaldehyde. L-Noradrenaline + H2O + Oxygen <=> 3,4-Dihydroxymandelaldehyde + Ammonia + Hydrogen peroxide (R02532, EC 1.4.3.4). Catalysed by monoamine oxidase: DLD99_26925.
3,4-Dihydroxymandelaldehyde <=> L-Adrenaline. L-Adrenaline + H2O + Oxygen <=> 3,4-Dihydroxymandelaldehyde + Methylamine + Hydrogen peroxide (R02919, EC 1.4.3.4). Catalysed by monoamine oxidase: DLD99_26925.
L-Metanephrine <=> 3-Methoxy-4-hydroxyphenylglycolaldehyde. L-Metanephrine + H2O + Oxygen <=> 3-Methoxy-4-hydroxyphenylglycolaldehyde + Hydrogen peroxide + Methylamine (R04894, EC 1.4.3.4). Catalysed by monoamine oxidase: DLD99_26925.
3,4-Dihydroxymandelaldehyde <=> 3,4-Dihydroxyphenylethyleneglycol. 3,4-Dihydroxyphenylethyleneglycol + NAD+ <=> 3,4-Dihydroxymandelaldehyde + NADH + H+ (R04880, EC 1.1.1.1). Catalysed by S-(hydroxymethyl)glutathione dehydrogenase / alcohol dehydrogenase: DLD99_06385; alcohol dehydrogenase: DLD99_07295.
L-Normetanephrine <=> 3-Methoxy-4-hydroxyphenylglycolaldehyde. L-Normetanephrine + H2O + Oxygen <=> 3-Methoxy-4-hydroxyphenylglycolaldehyde + Ammonia + Hydrogen peroxide (R04893, EC 1.4.3.4). Catalysed by monoamine oxidase: DLD99_26925.
Creatinine <=> Creatine. Creatinine + H2O <=> Creatine (R01884, EC 3.5.2.10). Catalysed by creatinine amidohydrolase: DLD99_11990.
Creatinine <=> N-Methylhydantoin. Creatinine + H2O <=> N-Methylhydantoin + Ammonia (R02922, EC 3.5.4.21). Catalysed by cytosine/creatinine deaminase: DLD99_18880.
L-Glutamate 5-semialdehyde <=> L-Glutamate. L-Glutamate 5-semialdehyde + NAD+ + H2O <=> L-Glutamate + NADH + H+ (R00245, EC 1.2.1.88). Catalysed by RHH-type transcriptional regulator, proline utilization regulon repressor / proline dehydrogenase / delta 1-pyrroline-5-carboxylate dehydrogenase: putA.
3'-Phosphoadenylyl sulfate <=> Adenylyl sulfate. 3'-Phosphoadenylyl sulfate + H2O <=> Adenylyl sulfate + Orthophosphate (R00508, EC 3.1.3.7). Catalysed by 3'(2'), 5'-bisphosphate nucleotidase: cysQ (DLD99_01455).
sn-Glycerol 3-phosphate <=> Glycerone phosphate. sn-Glycerol 3-phosphate + NAD+ <=> Glycerone phosphate + NADH + H+ (R00842, EC 1.1.1.94). Catalysed by glycerol-3-phosphate dehydrogenase (NAD(P)+): DLD99_21095.
sn-Glycerol 3-phosphate <=> Glycerone phosphate. sn-Glycerol 3-phosphate + NADP+ <=> Glycerone phosphate + NADPH + H+ (R00844, EC 1.1.1.94). Catalysed by glycerol-3-phosphate dehydrogenase (NAD(P)+): DLD99_21095.
sn-Glycerol 3-phosphate <=> Glycerol. ATP + Glycerol <=> ADP + sn-Glycerol 3-phosphate (R00847, EC 2.7.1.30). Catalysed by glycerol kinase: glpK (DLD99_22890).
sn-Glycerol 3-phosphate <=> Glycerone phosphate. sn-Glycerol 3-phosphate + FAD <=> Glycerone phosphate + FADH2 (R00848, EC 1.1.5.3). Catalysed by glycerol-3-phosphate dehydrogenase: DLD99_04005, DLD99_22900.
sn-Glycerol 3-phosphate <=> 1-Acyl-sn-glycerol 3-phosphate. Acyl phosphate + sn-Glycerol 3-phosphate <=> 1-Acyl-sn-glycerol 3-phosphate + Orthophosphate (R12241, EC 2.3.1.275). Catalysed by acyl phosphate:glycerol-3-phosphate acyltransferase: DLD99_26260.
Acylglycerone phosphate <=> O-Alkylglycerone phosphate. Acylglycerone phosphate + Long-chain alcohol <=> O-Alkylglycerone phosphate + Long-chain acid anion (R04311, EC 2.5.1.26). Catalysed by alkyldihydroxyacetonephosphate synthase: DLD99_04000.
1,2-Diacyl-sn-glycerol <=> Phosphatidate. ATP + 1,2-Diacyl-sn-glycerol <=> ADP + Phosphatidate (R02240, EC 2.7.1.107). Catalysed by diacylglycerol kinase (ATP): DLD99_06650.
N-Acetyl-D-glucosamine 6-phosphate <=> D-Glucosamine 6-phosphate. N-Acetyl-D-glucosamine 6-phosphate + H2O <=> D-Glucosamine 6-phosphate + Acetate (R02059, EC 3.5.1.25). Catalysed by N-acetylglucosamine-6-phosphate deacetylase: nagA (DLD99_05390).
3-(Methylthio)propanoate <=> 1,2-Dihydroxy-5-(methylthio)pent-1-en-3-one. 1,2-Dihydroxy-5-(methylthio)pent-1-en-3-one + Oxygen <=> 3-(Methylthio)propanoate + Formate + CO (R07363, EC 1.13.11.53). Catalysed by 1,2-dihydroxy-3-keto-5-methylthiopentene dioxygenase: DLD99_09460.
Ethanolamine <=> Acetaldehyde. Ethanolamine <=> Acetaldehyde + Ammonia (R00749, EC 4.3.1.7). Catalysed by ethanolamine ammonia-lyase large subunit: DLD99_25420; ethanolamine ammonia-lyase small subunit: DLD99_25425.
CDP-diacylglycerol <=> Phosphatidylglycerophosphate. CDP-diacylglycerol + sn-Glycerol 3-phosphate <=> CMP + Phosphatidylglycerophosphate (R01801, EC 2.7.8.5). Catalysed by CDP-diacylglycerol---glycerol-3-phosphate 3-phosphatidyltransferase: pgsA (DLD99_15460).
Phosphatidylglycerophosphate <=> Phosphatidylglycerol. Phosphatidylglycerophosphate + H2O <=> Phosphatidylglycerol + Orthophosphate (R02029, EC 3.1.3.27). Catalysed by phosphatidylglycerophosphatase A: DLD99_25535.
Cardiolipin <=> Phosphatidylglycerol. 2 Phosphatidylglycerol <=> Cardiolipin + Glycerol (R07390, EC 2.7.8.-). Catalysed by cardiolipin synthase A/B: DLD99_07205.
D-Glucose 6-phosphate <=> D-Glucose. ATP + D-Glucose <=> ADP + D-Glucose 6-phosphate (R00299, EC 2.7.1.2). Catalysed by glucokinase: DLD99_22080.
D-Glucose 6-phosphate <=> D-Fructose 6-phosphate (R00771, EC 5.3.1.9). Catalysed by glucose-6-phosphate isomerase: DLD99_24490.
Glutathione <=> Cys-Gly. Glutathione + H2O <=> Cys-Gly + L-Glutamate (R00494, EC 3.4.19.13). Catalysed by gamma-glutamyltranspeptidase / glutathione hydrolase: DLD99_14570, ggt (DLD99_17795), ggt (DLD99_24205).
Cys-Gly <=> Glycine + L-Cysteine. Cys-Gly + H2O <=> L-Cysteine + Glycine (R00899, EC 3.4.11.1, 3.4.11.2). Catalysed by leucyl aminopeptidase: DLD99_05315; aminopeptidase N: pepN (DLD99_11675).
Glutathione <=> (5-L-Glutamyl)-L-amino acid. Glutathione + L-Amino acid <=> Cys-Gly + (5-L-Glutamyl)-L-amino acid (R01262, EC 2.3.2.2). Catalysed by gamma-glutamyltranspeptidase / glutathione hydrolase: DLD99_14570, ggt.
Glutathione <=> R-S-Glutathione. RX + Glutathione <=> Halide + R-S-Glutathione (R03522, EC 2.5.1.18). Catalysed by glutathione S-transferase: DLD99_12620, DLD99_14300, DLD99_16260, DLD99_20935, DLD99_22350, DLD99_27905, DLD99_28885.
R-S-Glutathione <=> R-S-Cysteinylglycine. R-S-Glutathione + H2O <=> R-S-Cysteinylglycine + L-Glutamate (R03916, EC 2.3.2.2). Catalysed by gamma-glutamyltranspeptidase / glutathione hydrolase: DLD99_14570, ggt.
R-S-Cysteinylglycine <=> S-Substituted L-cysteine. R-S-Cysteinylglycine + H2O <=> S-Substituted L-cysteine + Glycine (R04951, EC 3.4.11.1, 3.4.11.2). Catalysed by leucyl aminopeptidase: DLD99_05315; aminopeptidase N: pepN.
Glutathione disulfide <=> Glutathione. 2 Glutathione + NADP+ <=> Glutathione disulfide + NADPH + H+ (R00115, EC 1.8.1.7). Catalysed by glutathione reductase (NADPH): DLD99_15310.
Glutathione <=> 5-Oxoproline + Cys-Gly. Glutathione <=> Cys-Gly + 5-Oxoproline (R11861, EC 4.3.2.7). Catalysed by glutathione-specific gamma-glutamylcyclotransferase: DLD99_27705.
Glutathione disulfide <=> Glutathione. Hydrogen peroxide + 2 Glutathione <=> Glutathione disulfide + 2 H2O (R00274, EC 1.11.1.9). Catalysed by glutathione peroxidase: DLD99_04805, DLD99_09065, DLD99_20000.
L-Fuculose 1-phosphate <=> Glycerone phosphate. L-Fuculose 1-phosphate <=> Glycerone phosphate + (S)-Lactaldehyde (R02262, EC 4.1.2.17). Catalysed by L-fuculose-phosphate aldolase: DLD99_07280.
L-Fucose <=> L-Fucono-1,5-lactone. L-Fucose + NAD+ <=> L-Fucono-1,5-lactone + NADH + H+ (R08926, EC 1.1.1.122). Catalysed by D-threo-aldose 1-dehydrogenase: DLD99_17600.
Nitroalkane <=> Nitrite. Ethylnitronate + Oxygen + Reduced FMN <=> Acetaldehyde + Nitrite + FMN + H2O (R00025, EC 1.13.12.16). Catalysed by nitronate monooxygenase: DLD99_15375, DLD99_26055.
Peptide <=> L-Proline. Peptide + H2O <=> L-Proline + Peptide (R00135, EC 3.4.11.5). Catalysed by proline iminopeptidase: pip (DLD99_02155), DLD99_18130.
4-Hydroxy-2-oxoglutarate <=> Glyoxylate. 4-Hydroxy-2-oxoglutarate <=> Pyruvate + Glyoxylate (R00470, EC 4.1.3.42). Catalysed by 2-dehydro-3-deoxyphosphogluconate aldolase / (4S)-4-hydroxy-2-oxoglutarate aldolase: DLD99_22015.
L-Asparagine <=> L-Aspartate. L-Asparagine + H2O <=> L-Aspartate + Ammonia (R00485, EC 3.5.1.1, 3.5.1.38). Catalysed by L-asparaginase: DLD99_28565; glutamin-(asparagin-)ase: DLD99_10450.
Nitrile <=> Ammonia. Nitrile + 2 H2O <=> Carboxylate + Ammonia (R00540, EC 3.5.5.1). Catalysed by nitrilase: DLD99_13535.
L-Asparagine <=> L-Aspartate. ATP + L-Aspartate + L-Glutamine + H2O <=> AMP + Diphosphate + L-Asparagine + L-Glutamate (R00578, EC 6.3.5.4). Catalysed by asparagine synthase (glutamine-hydrolysing): DLD99_20550.
ITP <=> IMP. ITP + H2O <=> IMP + Diphosphate (R00720, EC 3.6.1.66). Catalysed by XTP/dITP diphosphohydrolase: rdgB; nucleoside triphosphate diphosphatase: DLD99_21140.
ITP <=> IDP. ATP + IDP <=> ADP + ITP (R00722, EC 2.7.4.6). Catalysed by nucleoside-diphosphate kinase: DLD99_23380.
Ethanol <=> Acetaldehyde. Ethanol + NADP+ <=> Acetaldehyde + NADPH + H+ (R00746, EC 1.1.1.2). Catalysed by alcohol/geraniol dehydrogenase (NADP+): DLD99_12510; alcohol dehydrogenase (NADP+): DLD99_12055, DLD99_20650.
Ethanol <=> Acetaldehyde. Ethanol + NAD+ <=> Acetaldehyde + NADH + H+ (R00754, EC 1.1.1.1). Catalysed by S-(hydroxymethyl)glutathione dehydrogenase / alcohol dehydrogenase: DLD99_06385; alcohol dehydrogenase: DLD99_07295.
Mannitol <=> D-Fructose. Mannitol + NAD+ <=> D-Fructose + NADH + H+ (R00868, EC 1.1.1.67). Catalysed by mannitol 2-dehydrogenase: DLD99_13835.
D-Ribose <=> D-Ribose 5-phosphate. ATP + D-Ribose <=> ADP + D-Ribose 5-phosphate (R01051, EC 2.7.1.15). Catalysed by ribokinase: rbsK (DLD99_10480).
ADP-ribose <=> D-Ribose 5-phosphate. ADP-ribose + H2O <=> AMP + D-Ribose 5-phosphate (R01054, EC 3.6.1.13, 3.6.1.-). Catalysed by ADP-ribose diphosphatase: nudF (DLD99_02785); ADP compounds hydrolase: DLD99_01450.
Butanal <=> Butanoyl-CoA. Butanal + CoA + NAD+ <=> Butanoyl-CoA + NADH + H+ (R01172, EC 1.2.1.10, 1.2.1.87). Catalysed by acetaldehyde dehydrogenase: DLD99_14430, DLD99_14500; acetaldehyde/propanal dehydrogenase: DLD99_14745.
2-Oxosuccinamate <=> Oxaloacetate. 2-Oxosuccinamate + H2O <=> Oxaloacetate + Ammonia (R00348, EC 3.5.1.3). Catalysed by omega-amidase: DLD99_23330.
Acyl-[acyl-carrier protein] <=> trans-2,3-Dehydroacyl-[acyl-carrier protein]. Acyl-[acyl-carrier protein] + NADP+ <=> trans-2,3-Dehydroacyl-[acyl-carrier protein] + NADPH + H+ (R01404, EC 1.3.1.10). Catalysed by enoyl-[acyl-carrier protein] reductase I: DLD99_11545.
5-Methylcytosine <=> Thymine. 5-Methylcytosine + H2O <=> Thymine + Ammonia (R01411, EC 3.5.4.1). Catalysed by cytosine/creatinine deaminase: DLD99_18880.
Cob(I)alamin <=> Cobamide coenzyme. ATP + Cob(I)alamin <=> Triphosphate + Cobamide coenzyme (R01492, EC 2.5.1.17). Catalysed by cob(I)alamin adenosyltransferase: DLD99_22340; cob(I)alamin adenosyltransferase: cobO.
2-Amino-2-deoxy-D-gluconate <=> 2-Dehydro-3-deoxy-D-gluconate. 2-Amino-2-deoxy-D-gluconate <=> 2-Dehydro-3-deoxy-D-gluconate + Ammonia (R01544, EC 4.3.1.9). Catalysed by glucosaminate ammonia-lyase: trxB (DLD99_04830).
Deoxycytidine <=> dCMP. dCMP + H2O <=> Deoxycytidine + Orthophosphate (R01664, EC 3.1.3.5). Catalysed by 5'-nucleotidase: DLD99_20120; 5'/3'-nucleotidase: DLD99_06405, DLD99_14710.
Pyridoxal <=> Pyridoxamine. Pyridoxamine + H2O + Oxygen <=> Pyridoxal + Ammonia + Hydrogen peroxide (R01710, EC 1.4.3.5). Catalysed by pyridoxamine 5'-phosphate oxidase: pdxH.
Pyridoxal <=> Pyridoxine. Pyridoxine + Oxygen <=> Pyridoxal + Hydrogen peroxide (R01711, EC 1.4.3.5). Catalysed by pyridoxamine 5'-phosphate oxidase: pdxH.
